One subsystem of AGORA2 Escherichia coli KTE53, a genome-scale metabolic model of Escherichia coli KTE53, version 2.01: 8 reactions and 18 genes.

1. N-acetylglutamate synthase, EC 2.3.1.1
   Acetyl-CoA + L-glutamate -> N-acetyl-L-glutamate(2-) + CoA + H+  (cytosol)
   Genes: 1182660.3.3571_1.peg

2. Acetylornithine deacetylase, reversible, EC 3.5.1.14, 3.5.1.16
   N(2)-acetyl-L-ornithine + H2O <-> Acetate + Ornithine  (cytosol)
   Genes: 1182660.3.2390_10.peg or 1182660.3.3380_14.peg or 1182660.3.4326_8.peg

3. Glycine Amidinotransferase, Cytosolic, EC 2.1.4.1
   L-arginine + Glycine <-> guanidinoacetic acid + Ornithine  (cytosol)
   Genes: A1SE_RS21795 or A1SE_RS07510 or A1SE_RS19790 or A1SE_RS16565

4. ornithine carbamoyltransferase, EC 2.1.3.3
   Carbamoyl phosphate + Ornithine <-> L-citrulline + H+ + phosphate  (cytosol)
   Genes: 1182660.3.286_21.peg or 1182660.3.291_21.peg

5. Ornithine Decarboxylase, EC 4.1.1.17
   H+ + Ornithine -> CO2 + Putrescine  (cytosol)
   Genes: (A1SE_RS17420 or WP_001524296.1 or A1SE_RS05015 or WP_000839794.1) or (A1SE_RS05555 or WP_001120722.1)

6. Spermidine Synthase, EC 2.5.1.16
   S-Adenosylmethioninamine + Putrescine -> 5-Methylthioadenosine + H+ + Spermidine  (cytosol)
   Genes: A1SE_RS21220

7. N-acetyl-g-glutamyl-phosphate reductase, EC 1.2.1.38
   2-acetamido-5-oxopentanoate + NADP+ + phosphate <-> N-acetyl-L-gamma-glutamyl phosphate(3-) + H+ + NADPH  (cytosol)
   Genes: 1182660.3.5021_5.peg

8. L-Glutamate 5-Semialdehyde Dehydratase (Spontaneous)
   L-Glutamate 5-semialdehyde -> 1-Pyrroline-5-carboxylate + H2O + H+  (cytosol)

Genes: 1182660.3.3571_1.peg, 1182660.3.2390_10.peg, 1182660.3.3380_14.peg, 1182660.3.4326_8.peg, 1182660.3.5021_5.peg, A1SE_RS21795, A1SE_RS07510, A1SE_RS19790, A1SE_RS16565, 1182660.3.286_21.peg, 1182660.3.291_21.peg, A1SE_RS17420, WP_001524296.1, A1SE_RS05015, WP_000839794.1, A1SE_RS05555, WP_001120722.1, A1SE_RS21220

Subsystem: Urea cycle